De Novo Triacylglycerol Biosynthesis TG(15:0/16:1(9Z)/20:4(8Z,11Z,14Z,17Z)) (SMP0064811, PW065821)

Organism: Mus musculus
Category: Metabolic

Summary
A triglyceride (TG, triacylglycerol, TAG, or triacylglyceride) is an ester derived from glycerol and three fatty acids. Triglycerides are the main constituents of body fat in humans and other animals, as well as vegetable fat. They are also present in the blood to enable the bidirectional transference of adipose fat and blood glucose from the liver, and are a major component of human skin oils (Wikipedia). De novo biosynthesis of triglycerides is also known as the phosphatidic acid pathway, and it is mainly associated with the liver and adipose tissue. All membrane-localized enzymes are coloured dark green in the image. First, dihydroxyacetone phosphate (or glycerone phosphate) from glycolysis is used by the cytosolic enzyme glycerol-3-phosphate dehydrogenase [NAD(+)] to synthesize sn-glycerol 3-phosphate. Second, the mitochondrial outer membrane enzyme glycerol-3-phosphate acyltransferase esterifies an acyl-group to the sn-1 position of sn-glycerol 3-phosphate to form 1-acyl-sn-glycerol 3-phosphate (lysophosphatidic acid or LPA). The next three steps are localized to the endoplasmic reticulum membrane. The enzyme 1-acyl-sn-glycerol-3-phosphate acyltransferase converts LPA into phosphatidic acid (1,2-diacyl-sn-glycerol 3-phosphate) by esterifying an acyl-group to the sn-2 position of the glycerol backbone. Next, magnesium-dependent phosphatidate phosphatase catalyzes the conversion of phosphatidic acid into diacylglycerol. Last, the enzyme diacylglycerol O-acyltransferase synthesizes triacylglycerol from diacylglycerol and a fatty acyl-CoA.

Proteins
Diacylglycerol O-acyltransferase 1 (Dgat1, Q9Z2A7); Glycerol-3-phosphate acyltransferase 1, mitochondrial (Gpam, Q61586); Phosphatidate phosphatase LPIN1 (Lpin1, Q91ZP3); 1-acyl-sn-glycerol-3-phosphate acyltransferase beta (Agpat2, Q8K3K7); Glycerol-3-phosphate dehydrogenase [NAD(+)], cytoplasmic (Gpd1, P13707)

Metabolites
Coenzyme A; DG(15:0/16:1(9Z)/0:0); Dihydroxyacetone phosphate; Eicosatetraenoyl-CoA; Glycerol 3-phosphate; Hydrogen Ion; LPA(15:0/0:0); NAD; NADH; PA(15:0/16:1(9Z)); Palmitoleyl-CoA; Pentadecanoyl-CoA; Phosphate; TG(15:0/16:1(9Z)/20:4(8Z,11Z,14Z,17Z)); Water

Reactions and transport
1. NADH + Dihydroxyacetone phosphate + Hydrogen Ion => NAD + Glycerol 3-phosphate; enzyme: Glycerol-3-phosphate dehydrogenase [NAD(+)], cytoplasmic (Gpd1)
2. Pentadecanoyl-CoA + Glycerol 3-phosphate => Coenzyme A + LPA(15:0/0:0); enzyme: Glycerol-3-phosphate acyltransferase 1, mitochondrial (Gpam)
3. Transport: LPA(15:0/0:0) [Mitochondrial Outer Membrane] => LPA(15:0/0:0) [Endoplasmic Reticulum Membrane]
4. LPA(15:0/0:0) + Palmitoleyl-CoA => Coenzyme A + PA(15:0/16:1(9Z)); enzyme: 1-acyl-sn-glycerol-3-phosphate acyltransferase beta (Agpat2)
5. Water + PA(15:0/16:1(9Z)) => DG(15:0/16:1(9Z)/0:0) + Phosphate; enzyme: Phosphatidate phosphatase LPIN1 (Lpin1)
6. DG(15:0/16:1(9Z)/0:0) + Eicosatetraenoyl-CoA => TG(15:0/16:1(9Z)/20:4(8Z,11Z,14Z,17Z)) + Coenzyme A; enzyme: Diacylglycerol O-acyltransferase 1 (Dgat1)

Linked pathways
Glycolysis via Dihydroxyacetone phosphate